One subsystem of Gut microbiome atlas model msp_0060, a genome-scale metabolic model of Lachnospiraceae bacterium CIM:MAG 844 / Firmicutes bacterium CAG:95 (metagenomic species pangenome msp_0060): 10 reactions.
The model file names no subsystems; reactions are grouped by the subsystem or pathway that their identifiers have in BiGG, VMH, KEGG or MetaCyc, so a group may be only a fragment of its pathway.

reaction | equation | compartment | EC | gene rule | PMID
Malonyl-CoA:pyruvate carboxyltransferase | Pyruvate + Malonyl-CoA <=> Acetyl-CoA + Oxaloacetate | cytosol | 2.1.3.1 | - | -
Propinol adenylate:CoA ligase (AMP-forming) | CoA + Propionyladenylate => AMP + Propionyl-CoA | cytosol | 6.2.1.1, 6.2.1.17 | - | -
acetyl-CoA:phosphate acetyltransferase | Phosphate + H+ + Propionyl-CoA <=> CoA + Propionyl phosphate | cytosol | 2.3.1.8 | - | -
ATP:acetate phosphotransferase | ADP + Propionyl phosphate => ATP + H+ + Propionate | cytosol | 2.7.2.1, 2.7.2.15 | - | -
2-oxobutanoate:ferredoxin 2-oxidoreductase (CoA-propanoylating) | CoA + 2-Oxobutyrate + 2 Oxidizedferredoxin <=> CO2 + 2 H+ + Propionyl-CoA + 2 Reducedferredoxin | cytosol | 1.2.7.1, 1.2.7.2 | - | -
2-Hydroxybutyrate:NAD+ oxidoreductase | NADH + H+ + 2-Oxobutyrate => NAD + 2-Hydroxybutyrate | cytosol | 1.1.1.27 | - | -
Glycerone-phosphate phospho-lyase | Glycerone-phosphate => Phosphate + H+ + 2-Oxopropanal | cytosol | 4.2.3.3 | - | -
Propanoate:CoA ligase (AMP-forming) | PPi + Propionyladenylate => ATP + H+ + Propionate | cytosol | 6.2.1.1, 6.2.1.17 | - | -
Propane-1,2-diol:NAD+ oxidoreductase | NADH + H+ + L-Lactaldehyde => NAD + 1,2-Propanediol | cytosol | 1.1.1.77 | - | -
Acetyl-CoA:formate C-acetyltransferase | CoA + 2-Oxobutyrate => Formate + Propionyl-CoA | cytosol | 2.3.1.54 | - | -

Subsystem: Propanoate metabolism